De Novo Triacylglycerol Biosynthesis TG(20:4(5Z,8Z,11Z,14Z)/18:1(9Z)/20:5(5Z,8Z,11Z,14Z,17Z)) (PW168987)

Organism: Rattus norvegicus
Category: Metabolic
Propagated by homology from PW017012

Description
A triglyceride (TG, triacylglycerol, TAG, or triacylglyceride) is an ester derived from glycerol and three fatty acids. Triglycerides are the main constituents of body fat in humans and other animals, as well as vegetable fat. They are also present in the blood to enable the bidirectional transference of adipose fat and blood glucose from the liver, and are a major component of human skin oils. (Wikipedia) De novo biosynthesis of triglycerides is also known as the phosphatidic acid pathway, and it is mainly associated with the liver and adipose tissue. All membrane-localized enzymes are coloured dark green in the image. First, dihydroxyacetone phosphate (or glycerone phosphate) from glycolysis is used by the cytosolic enzyme glycerol-3-phosphate dehydrogenase [NAD(+)] to synthesize sn-glycerol 3-phosphate. Second, the mitochondrial outer membrane enzyme glycerol-3-phosphate acyltransferase esterifies an acyl-group to the sn-1 position of sn-glycerol 3-phosphate to form 1-acyl-sn-glycerol 3-phosphate (lysophosphatidic acid or LPA). The next three steps are localized to the endoplasmic reticulum membrane. The enzyme 1-acyl-sn-glycerol-3-phosphate acyltransferase converts LPA into phosphatidic acid (1,2-diacyl-sn-glycerol 3-phosphate) by esterifying an acyl-group to the sn-2 position of the glycerol backbone. Next, magnesium-dependent phosphatidate phosphatase catalyzes the conversion of phosphatidic acid into diacylglycerol. Last, the enzyme diacylglycerol O-acyltransferase synthesizes triacylglycerol from diacylglycerol and a fatty acyl-CoA.

Reactions among these elements
1. Dihydroxyacetone phosphate + NADH => Glycerol 3-phosphate + NAD; catalyst: Glycerol-3-phosphate dehydrogenase [NAD(+)], cytoplasmic
2. Arachidonyl-CoA + Glycerol 3-phosphate => Coenzyme A + LysoPA(20:4(5Z,8Z,11Z,14Z)/0:0); catalyst: Glycerol-3-phosphate acyltransferase (Gpat2)
3. LysoPA(20:4(5Z,8Z,11Z,14Z)/0:0) + Oleoyl-CoA => Coenzyme A + PA(20:4(5Z,8Z,11Z,14Z)/18:1(9Z)); catalyst: 1-Acyl-sn-glycerol-3-phosphate acyltransferase
4. PA(20:4(5Z,8Z,11Z,14Z)/18:1(9Z)) + Water => DG(20:4(5Z,8Z,11Z,14Z)/18:1(9Z)/0:0) + Phosphate; catalyst: Phosphatidate phosphatase
5. DG(20:4(5Z,8Z,11Z,14Z)/18:1(9Z)/0:0) + Eicosapentaenoyl-CoA => TG(20:4(5Z,8Z,11Z,14Z)/18:1(9Z)/20:5(5Z,8Z,11Z,14Z,17Z))[iso3] + Coenzyme A; catalyst: Diacylglycerol O-acyltransferase

Proteins
Glycerol-3-phosphate dehydrogenase [NAD(+)], cytoplasmic (Gpd1, Q5I0F4)

Metabolites
Arachidonyl-CoA; Coenzyme A; DG(20:4(5Z,8Z,11Z,14Z)/18:1(9Z)/0:0); Dihydroxyacetone phosphate; Eicosapentaenoyl-CoA; Glycerol 3-phosphate; Hydrogen Ion; LysoPA(20:4(5Z,8Z,11Z,14Z)/0:0); NAD; NADH; Oleoyl-CoA; PA(20:4(5Z,8Z,11Z,14Z)/18:1(9Z)); Phosphate; TG(20:4(5Z,8Z,11Z,14Z)/18:1(9Z)/20:5(5Z,8Z,11Z,14Z,17Z))[iso3]; Water